agita_genomic (mishakula-group/Dechloromonas_agitata_GSM): Fatty acid oxidation
Organism: an organism or community that the file does not name
5 reactions and 2 genes.
The model file names no subsystems; reactions are grouped by the subsystem or pathway that their identifiers have in BiGG, VMH, KEGG or MetaCyc, so a group may be only a fragment of its pathway.

reaction | equation | compartment | EC | gene rule | PMID
agitata_ACOAR7m_agitata_c: hexadecanoyl-CoA:NADP+ trans-2-oxidoreductase | H+0 [agitata_c] + (2E)-Hexadecenoyl-CoA0 [agitata_c] + NADPH0 [agitata_c] + 0.01 agitata_ACOAR7m_agitata_c lower bound [fraction_reaction] => NADP0 [agitata_c] + Palmitoyl-CoA0 [agitata_c] | several | 1.3.1.8 | agitata_NZ_KI912532_1_786535_787662 | -
agitata_ACACT4m_agitata_c: Octanoyl-CoA:acetyl-CoA C-acyltransferase | Acetyl-CoA0 [agitata_c] + Octanoyl-CoA0 [agitata_c] + 0.01 agitata_ACACT4m_agitata_c upper bound [fraction_reaction] <=> 3-Oxodecanoyl-CoA0 [agitata_c] + CoA0 [agitata_c] + 0.01 agitata_ACACT4m_agitata_c lower bound [fraction_reaction] | several | 2.3.1.16 | agitata_NZ_KI912532_1_2268105_2269373 | -
agitata_ACACT7m_agitata_c: myristoyl-CoA:acetylCoA C-myristoyltransferase | Acetyl-CoA0 [agitata_c] + Myristoyl-CoA0 [agitata_c] + 0.01 agitata_ACACT7m_agitata_c upper bound [fraction_reaction] <=> 3-Oxopalmitoyl-CoA0 [agitata_c] + CoA0 [agitata_c] + 0.01 agitata_ACACT7m_agitata_c lower bound [fraction_reaction] | several | 2.3.1.16 | agitata_NZ_KI912532_1_2268105_2269373 | -
agitata_ACACT6m_agitata_c: Lauroyl-CoA:acetyl-CoA C-acyltransferase | Acetyl-CoA0 [agitata_c] + Lauroyl-CoA0 [agitata_c] + 0.01 agitata_ACACT6m_agitata_c upper bound [fraction_reaction] <=> 3-Oxotetradecanoyl-CoA0 [agitata_c] + CoA0 [agitata_c] + 0.01 agitata_ACACT6m_agitata_c lower bound [fraction_reaction] | several | 2.3.1.16 | agitata_NZ_KI912532_1_2268105_2269373 | -
agitata_ACOAR5m_agitata_c: trans-Dodec-2-enoyl-CoA reductase | (2E)-Dodecenoyl-CoA0 [agitata_c] + H+0 [agitata_c] + NADPH0 [agitata_c] + 0.01 agitata_ACOAR5m_agitata_c lower bound [fraction_reaction] => Lauroyl-CoA0 [agitata_c] + NADP0 [agitata_c] | several | 1.3.1.8 | agitata_NZ_KI912532_1_786535_787662 | -